One subsystem of 585528.15 (emmamglass/bacterialvaginosis_interactions), a genome-scale metabolic model of Gardnerella vaginalis ATCC 14018 = JCM 11026: 4 reactions and 4 genes.
The model file names no subsystems; reactions are grouped by the subsystem or pathway that their identifiers have in BiGG, VMH, KEGG or MetaCyc, so a group may be only a fragment of its pathway.
Identifiers like gvg:HMPREF0421_20976 are KEGG genes, often of other species, which seem to stand in for this genome's matching genes.

- NTP + Pyruvate ⇌ NDP + Phosphoenolpyruvate + H+ in the cytosol. NTP:pyruvate O2-phosphotransferase (EC 2.7.1.40), encoded by gvg:HMPREF0421_20976.
- H2O + CO2 + Phosphoenolpyruvate ⇌ Phosphate + Oxaloacetate + H+ in the cytosol. Phosphoenolpyruvate Carboxylase (EC 4.1.1.31), encoded by gvg:HMPREF0421_20155.
- (R)-S-Lactoylglutathione + H2O ⇌ GSH + D-Lactate + H+ in the cytosol. Glyoxalase Ii (EC 3.1.2.6), encoded by hde:HDEF_2129.
- CoA + Pyruvate ⇌ Acetyl-CoA + Formate in the cytosol. Pyruvate Formate Lyase (EC 2.3.1.54), encoded by gvg:HMPREF0421_20633.

Subsystem: Pyruvate metabolism